S45_minglc_871_04-11-2021 (andreas-wagner-uzh/community-assembly-2022): Riboflavin metabolism
Organism: an organism or community that the file does not name
4 reactions.
The model file names no subsystems; reactions are grouped by the subsystem or pathway that their identifiers have in BiGG, VMH, KEGG or MetaCyc, so a group may be only a fragment of its pathway.

1. GTP 7,8-8,9-dihydrolase (pyrophosphate-forming)
   3 H2O + GTP => PPi + for + 25drapp  (cytosol)

2. 2,5-Diamino-6-hydroxy-4-(5-phosphoribosylamino)-pyrimidine
   H2O + 25drapp => NH3 + 5apru  (cytosol)

3. CTP:riboflavin 5'-phosphotransferase
   CTP + Riboflavin => fmn + cdp  (cytosol)

4. FAD nucleotidohydrolase
   H2O + FAD => AMP + fmn  (cytosol)